One subsystem of Core_model_1_0_0_alpha (Subasree514/Flux_Simulations), a genome-scale metabolic model of an organism or community that the file does not name: 5 reactions.

- ATP + Acetate + CO-A -> AMP + ACETYL-COA + PPi in the peroxisome. ACETATE--COA-LIGASE-RXN:acetate--CoA ligase (EC 6.2.1.1), no gene assigned.
- CO-A + ATP + Acetate -> AMP + ACETYL-COA + PPi in the plastid. ACETATE--COA-LIGASE-RXN:acetate--CoA ligase (EC 6.2.1.1), no gene assigned.
- HYDROGEN-PEROXIDE + Ethanol -> 2 H2O + Acetaldehyde in the cytoplasm. RXN66-1:NIL (EC 1.11.1.6), no gene assigned.
- Acetaldehyde + NAD + H2O -> 2 H+ + NADH + Acetate in the cytoplasm. RXN66-3:NIL (EC 1.2.1.3), no gene assigned.
- NAD + Acetaldehyde + H2O -> 2 H+ + Acetate + NADH in the mitochondrion. RXN66-3:NIL (EC 1.2.1.3), no gene assigned.

Subsystem: ethanol degradation IV